Pathway: Tryptophan metabolism - Methanobrevibacter sp. AbM4
KEGG pathway meb00380
Organism: Methanobrevibacter sp. AbM4 (Prokaryotes > Archaea > Methanobacteriota > Methanobrevibacter)
Derived from the reference map by orthology, which does not show that the pathway is active here.
Class: Metabolism > Amino acid metabolism

Reactions
- Indole-3-acetaldehyde => Indole-3-acetate. Indole-3-acetaldehyde + NAD+ + H2O <=> Indole-3-acetate + NADH + H+ (R02678, EC 1.2.1.3). Catalysed by aldehyde dehydrogenase (NAD+): Abm4_1628.
- 2-Oxoadipate => Glutaryl-CoA. 2-Oxoadipate + CoA + NAD+ <=> Glutaryl-CoA + CO2 + NADH + H+ (R01933, EC 1.2.1.-). Catalysed by dihydrolipoyl dehydrogenase: Abm4_0243.
- (S)-3-Hydroxybutanoyl-CoA => Acetoacetyl-CoA. (S)-3-Hydroxybutanoyl-CoA + NAD+ <=> Acetoacetyl-CoA + NADH + H+ (R01975, EC 1.1.1.35). Catalysed by 3-hydroxyacyl-CoA dehydrogenase: hbd (Abm4_1160).
- Acetoacetyl-CoA => Acetyl-CoA. 2 Acetyl-CoA <=> CoA + Acetoacetyl-CoA (R00238, EC 2.3.1.9). Catalysed by acetyl-CoA C-acetyltransferase: Abm4_0564.
- 5-Hydroxyindoleacetaldehyde => 5-Hydroxyindoleacetate. 5-Hydroxyindoleacetaldehyde + NAD+ + H2O <=> 5-Hydroxyindoleacetate + H+ + NADH (R04903, EC 1.2.1.3). Catalysed by aldehyde dehydrogenase (NAD+): Abm4_1628.
